1327635.0 (lanl/friendlyNets): Histidine metabolism
Organism: Sphingomonas psychrotolerans
16 reactions and 23 genes.
The model file names no subsystems; reactions are grouped by the subsystem or pathway that their identifiers have in BiGG, VMH, KEGG or MetaCyc, so a group may be only a fragment of its pathway.

1. 5-Amino-2-oxopentanoate:2-oxoglutarate aminotransferase (rxn02320_c0), EC 2.6.1.9
   L-histidinol-phosphate + 2-Oxoglutarate ⇌ imidazole acetol-phosphate + L-Glutamate  (cytosol)
   Genes: WP_100282852.1 and WP_100282852.1

2. N-Formyl-L-glutamate amidohydrolase (rxn00375_c0), EC 3.5.1.68
   H2O + N-Formyl-L-glutamate ⇌ L-Glutamate + Formate  (cytosol)
   Genes: WP_100284565.1 or WP_100283744.1

3. 1-(5-phospho-D-ribosyl)-ATP:diphosphate phospho-alpha-D-ribosyl-transferase (rxn00789_c0), EC 2.4.2.17
   ATP + PRPP → Phosphoribosyl-ATP + PPi + H+  (cytosol)
   Genes: WP_100282653.1 or WP_100282290.1

4. Phosphoribosyl-ATP pyrophosphohydrolase (rxn02834_c0), EC 3.6.1.31
   H2O + Phosphoribosyl-ATP → PPi + 2 H+ + Phosphoribosyl-AMP  (cytosol)
   Genes: WP_100283488.1

5. 1-(5-phospho-D-ribosyl)-AMP 1,6-hydrolase (rxn02835_c0), EC 3.5.4.19
   Phosphoribosyl-AMP + H2O ⇌ phosphoribosylformiminoaicar-phosphate  (cytosol)
   Genes: WP_100281202.1

6. N-(5'-Phospho-D-ribosylformimino)-5-amino-1- (5''-phospho-D-ribosyl)-4-imidazolecarboxamide ketol-isomerase (rxn03175_c0), EC 5.3.1.16
   H+ + phosphoribosylformiminoaicar-phosphate ⇌ phosphoribulosylformimino-AICAR-phosphate  (cytosol)
   Genes: WP_100283491.1

7. Imidazole-glycerol-3-phosphate synthase (rxn03135_c0), EC 2.4.2.-, 4.1.3.-, 4.3.2.10
   L-Glutamine + phosphoribulosylformimino-AICAR-phosphate → D-erythro-imidazol-glycerol-phosphate + L-Glutamate + 2 H+ + AICAR  (cytosol)
   Genes: WP_100283492.1 or WP_100283490.1

8. D-erythro-1-(Imidazol-4-yl)glycerol 3-phosphate hydro-lyase (rxn02473_c0), EC 4.2.1.19
   D-erythro-imidazol-glycerol-phosphate → H2O + imidazole acetol-phosphate  (cytosol)
   Genes: WP_100283494.1

9. L-Histidinol-phosphate phosphohydrolase (rxn02160_c0), EC 3.1.3.15
   H2O + L-histidinol-phosphate → L-Histidinol + Phosphate  (cytosol)
   Genes: WP_100282721.1

10. L-Histidinol:NAD+ oxidoreductase (rxn02159_c0), EC 1.1.1.23
   NAD + L-Histidinol ⇌ L-Histidinal + NADH + H+  (cytosol)
   Genes: WP_100282289.1

11. L-Histidinal:NAD+ oxidoreductase (rxn00863_c0), EC 1.1.1.23
   H2O + NAD + L-Histidinal → NADH + 2 H+ + L-Histidine  (cytosol)
   Genes: WP_100282289.1

12. L-histidine ammonia-lyase (urocanate-forming) (rxn00867_c0), EC 4.3.1.3
   L-Histidine → Urocanate + NH3  (cytosol)
   Genes: WP_100283745.1

13. 4,5-Dihydro-4-oxo-5-imidazolepropanoate hydro-lyase (rxn02085_c0), EC 4.2.1.49
   H+ + 4-Imidazolone-5-propanoate ⇌ H2O + Urocanate  (cytosol)
   Genes: WP_100283743.1

14. 4-imidazolone-5-propanoate amidohydrolase (rxn01642_c0), EC 3.5.2.7
   4-Imidazolone-5-propanoate + H2O + H+ → N-Formimino-L-glutamate  (cytosol)
   Genes: WP_100283746.1

15. N-Formimino-L-glutamate iminohydrolase (rxn01640_c0), EC 3.5.3.13
   N-Formimino-L-glutamate + H2O ⇌ N-Formyl-L-glutamate + NH3  (cytosol)
   Genes: WP_100283747.1

16. Imidazole acetaldehyde:NAD+ oxidoreductase (rxn02853_c0), EC 1.2.1.3
   Imidazole acetaldehyde + H2O + NAD → 4-Imidazoleacetate + NADH + 2 H+  (cytosol)
   Genes: WP_100283310.1 or WP_100282098.1 or WP_100283322.1 or WP_100283781.1 or WP_199560326.1 or WP_100281504.1

Genes: WP_100282852.1, WP_100283745.1, WP_100283747.1, WP_100282653.1, WP_100282290.1, WP_100282721.1, WP_100282289.1, WP_100284565.1, WP_100283744.1, WP_100281202.1, WP_100283491.1, WP_100283746.1, WP_100283492.1, WP_100283490.1, WP_100283310.1, WP_100282098.1, WP_100283322.1, WP_100283781.1, WP_199560326.1, WP_100281504.1, WP_100283488.1, WP_100283743.1, WP_100283494.1